# Cardiolipin Biosynthesis CL(22:6(4Z,7Z,10Z,13Z,16Z,19Z)/16:0/22:6(4Z,7Z,10Z,13Z,16Z,19Z)/18:1(11Z)) (SMP0072578, PW073594)

Organism: Mus musculus
Category: Metabolite Pathway / Metabolic
Propagated by homology from SMP0030160

## Reactions
1. NADH + Dihydroxyacetone phosphate + Hydrogen Ion => NAD + Glycerol 3-phosphate; catalysed by Glycerol-3-phosphate dehydrogenase [NAD(+)], cytoplasmic (Gpd1)
2. Docosahexaenoyl-CoA + Glycerol 3-phosphate => Coenzyme A + LPA(22:6(4Z,7Z,10Z,13Z,16Z,19Z)/0:0); catalysed by Glycerol-3-phosphate acyltransferase 1, mitochondrial (Gpam)
3. Palmityl-CoA + LPA(22:6(4Z,7Z,10Z,13Z,16Z,19Z)/0:0) => Coenzyme A + PA(22:6(4Z,7Z,10Z,13Z,16Z,19Z)/16:0); catalysed by 1-acyl-sn-glycerol-3-phosphate acyltransferase epsilon (Agpat5)
4. Transport: PA(22:6(4Z,7Z,10Z,13Z,16Z,19Z)/16:0) [Mitochondrial Outer Membrane] => PA(22:6(4Z,7Z,10Z,13Z,16Z,19Z)/16:0) [Mitochondrial Inner Membrane]
5. Cytidine triphosphate + PA(22:6(4Z,7Z,10Z,13Z,16Z,19Z)/16:0) => Pyrophosphate + CDP-DG(22:6(4Z,7Z,10Z,13Z,16Z,19Z)/16:0); catalysed by Phosphatidate cytidylyltransferase 2 (Cds2); EC 2.7.7.41
6. CDP-DG(22:6(4Z,7Z,10Z,13Z,16Z,19Z)/16:0) + Glycerol 3-phosphate => Cytidine monophosphate + PGP(22:6(4Z,7Z,10Z,13Z,16Z,19Z)/16:0); catalysed by CDP-diacylglycerol--glycerol-3-phosphate 3-phosphatidyltransferase, mitochondrial (Pgs1); EC 2.7.8.5
7. Water + PGP(22:6(4Z,7Z,10Z,13Z,16Z,19Z)/16:0) => Phosphate + PG(22:6(4Z,7Z,10Z,13Z,16Z,19Z)/16:0); catalysed by Phosphatidylglycerophosphatase and protein-tyrosine phosphatase 1 (Ptpmt1)
8. CDP-DG(22:6(4Z,7Z,10Z,13Z,16Z,19Z)/18:1(11Z)) + PG(22:6(4Z,7Z,10Z,13Z,16Z,19Z)/16:0) => Cytidine monophosphate + CL(22:6(4Z,7Z,10Z,13Z,16Z,19Z)/16:0/22:6(4Z,7Z,10Z,13Z,16Z,19Z)/18:1(11Z)); catalysed by Cardiolipin synthase (CMP-forming) (Crls1)

## Linked pathways
Glycolysis via Dihydroxyacetone phosphate

## Proteins
Glycerol-3-phosphate acyltransferase 1, mitochondrial (Gpam, Q61586); Phosphatidylglycerophosphatase and protein-tyrosine phosphatase 1 (Ptpmt1, Q66GT5); CDP-diacylglycerol--glycerol-3-phosphate 3-phosphatidyltransferase, mitochondrial (Pgs1, Q8BHF7); Phosphatidate cytidylyltransferase 2 (Cds2, Q99L43); 1-acyl-sn-glycerol-3-phosphate acyltransferase epsilon (Agpat5, Q9D1E8); Cardiolipin synthase (CMP-forming) (Crls1, Q80ZM8); Glycerol-3-phosphate dehydrogenase [NAD(+)], cytoplasmic (Gpd1, P13707)

## Metabolites
CDP-DG(22:6(4Z,7Z,10Z,13Z,16Z,19Z)/16:0); CDP-DG(22:6(4Z,7Z,10Z,13Z,16Z,19Z)/18:1(11Z)); CL(22:6(4Z,7Z,10Z,13Z,16Z,19Z)/16:0/22:6(4Z,7Z,10Z,13Z,16Z,19Z)/18:1(11Z)); Coenzyme A; Cytidine monophosphate; Cytidine triphosphate; Dihydroxyacetone phosphate; Docosahexaenoyl-CoA; Glycerol 3-phosphate; Hydrogen Ion; LPA(22:6(4Z,7Z,10Z,13Z,16Z,19Z)/0:0); NAD; NADH; PA(22:6(4Z,7Z,10Z,13Z,16Z,19Z)/16:0); PG(22:6(4Z,7Z,10Z,13Z,16Z,19Z)/16:0); PGP(22:6(4Z,7Z,10Z,13Z,16Z,19Z)/16:0); Palmityl-CoA; Phosphate; Pyrophosphate; Water

## Description
Cardiolipin (CL) is an important component of the inner mitochondrial membrane where it constitutes about 20% of the total lipid composition. It is essential for the optimal function of numerous enzymes that are involved in mitochondrial energy metabolism (Wikipedia). Cardiolipin biosynthesis occurs mainly in the mitochondria, but there also exists an alternative synthesis route for CDP-diacylglycerol that takes place in the endoplasmic reticulum. This second route may supplement this pathway. All membrane-localized enzymes are coloured dark green in the image. First, dihydroxyacetone phosphate (or glycerone phosphate) from glycolysis is used by the cytosolic enzyme glycerol-3-phosphate dehydrogenase [NAD(+)] to synthesize sn-glycerol 3-phosphate. Second, the mitochondrial outer membrane enzyme glycerol-3-phosphate acyltransferase esterifies an acyl-group to the sn-1 position of sn-glycerol 3-phosphate to form 1-acyl-sn-glycerol 3-phosphate (lysophosphatidic acid or LPA). Third, the enzyme 1-acyl-sn-glycerol-3-phosphate acyltransferase converts LPA into phosphatidic acid (PA or 1,2-diacyl-sn-glycerol 3-phosphate) by esterifying an acyl-group to the sn-2 position of the glycerol backbone. PA is then transferred to the inner mitochondrial membrane to continue cardiolipin synthesis. Fourth, magnesium-dependent phosphatidate cytidylyltransferase catalyzes the conversion of PA into CDP-diacylglycerol. Fifth, CDP-diacylglycerol--glycerol-3-phosphate 3-phosphatidyltransferase synthesizes phosphatidylglycerophosphate (PGP). Sixth, phosphatidylglycerophosphatase and protein-tyrosine phosphatase dephosphorylates PGP to form phosphatidylglycerol (PG). Last, cardiolipin synthase catalyzes the synthesis of cardiolipin by transferring a phosphatidyl group from a second CDP-diacylglycerol to PG. It requires a divalent metal cation cofactor.

## References
PMID 22409430